Benzoate degradation in Mycobacterium bovis (strain BCG / Pasteur 1173P2)
Subsystem of Path2Models BMID000000140720, a genome-scale metabolic model of Mycobacterium bovis (strain BCG / Pasteur 1173P2). It holds 17 reactions and 62 genes.
The model assigns no subsystems; reactions are grouped by the KEGG pathway of their KEGG reaction, so a group may be only a fragment of its pathway. Arrows are two-way because the pipeline did not curate directions.

- H2O + crotonoyl-CoA(4-) <=> (S)-3-hydroxybutanoyl-CoA(4-) in the intracellular. (S)-3-Hydroxybutanoyl-CoA hydro-lyase (EC 4.2.1.-, 4.2.1.116, 4.2.1.17, 4.2.1.55), encoded by BCG_0495c or BCG_0679c or BCG_0722 or BCG_0724 or BCG_0912 or BCG_0957 or BCG_1025c or BCG_1128c or BCG_1129c or BCG_1203c or BCG_1204c or BCG_1533 or BCG_1974c or BCG_2504 or BCG_2692 or BCG_2851 or BCG_3063c or BCG_3445 or BCG_3579 or BCG_3614 or BCG_3836 or MetaCyc_GJW7_1218_MONOMER. KEGG R03026.
- H(+) + acetoacetyl-CoA(4-) + NADPH <=> (S)-3-hydroxybutanoyl-CoA(4-) + NADP(+) in the intracellular. (S)-3-Hydroxybutanoyl-CoA:NADP+ oxidoreductase (EC 1.1.1.157, 1.1.1.35), encoded by BCG_0508 or BCG_1754 or BCG_0912. KEGG R01976.
- CoA + acetoacetyl-CoA(4-) <=> 2 acetyl-CoA(4-) in the intracellular. Acetyl-CoA:acetyl-CoA C-acetyltransferase (EC 2.3.1.16, 2.3.1.9), encoded by BCG_0281 or BCG_0911 or BCG_0966c or BCG_1132c or BCG_1197 or BCG_1385 or BCG_1903 or BCG_3587 or BCG_3610 or BCG_3620c. KEGG R00238.
- CoA + 3-oxopimeloyl-CoA(5-) <=> acetyl-CoA(4-) + glutaryl-CoA(5-) in the intracellular. R05586 (EC 2.3.1.-), encoded by BCG_0144 or BCG_0167 or BCG_0265 or BCG_0560 or BCG_1314 or BCG_3243 or BCG_3336 or BCG_3876c or BCG_3877c or BCG_3878c. KEGG R05586.
- CoA + 3-oxoadipyl-CoA(5-) <=> acetyl-CoA(4-) + succinyl-CoA(5-) in the intracellular. Succinyl-CoA:acetyl-CoA C-acyltransferase (EC 2.3.1.-, 2.3.1.16, 2.3.1.174), encoded by BCG_2808c. KEGG R00829.
- H(+) + NADH(2-) + acetyl-CoA(4-) <=> CoA + acetaldehyde + NAD(+) in the intracellular. acetaldehyde:NAD+ oxidoreductase (CoA-acetylating) (EC 1.2.1.10), encoded by BCG_3599c or MetaCyc_GJW7_188_MONOMER or MetaCyc_GJW7_263_MONOMER or MetaCyc_GJW7_264_MONOMER or MetaCyc_GJW7_831_MONOMER or MetaCyc_GJW7_3642_MONOMER. KEGG R00228.
- pyruvate + acetaldehyde <=> 4-hydroxy-2-oxopentanoate in the intracellular. 4-hydroxy-2-oxopentanoate pyruvate-lyase (acetaldehyde-forming) (EC 4.1.3.39), encoded by BCG_3534c or BCG_3598c or MetaCyc_GJW7_3577_MONOMER or MetaCyc_GJW7_3641_MONOMER. KEGG R00750.
- H2O + 2-Hydroxy-2,4-pentadienoate <=> 4-hydroxy-2-oxopentanoate in the intracellular. R02601 (EC 4.2.1.-, 4.2.1.80), encoded by BCG_3600c. KEGG R02601.
- 2-Hydroxymuconate semialdehyde + H2O + NAD(+) <=> H(+) + NADH(2-) + (3E)-2-oxohex-3-enedioate in the intracellular. 2-Hydroxymuconate semialdehyde:NAD+ 6-oxidoreductase (EC 1.2.1.-, 1.2.1.32, 1.2.1.85), encoded by MetaCyc_GJW7_504_MONOMER. KEGG R02762.
- H(+) + (3E)-2-oxohex-3-enedioate <=> CO(2) + 2-Hydroxy-2,4-pentadienoate in the intracellular. 4-Oxalocrotonate carboxy-lyase (EC 4.1.1.77), encoded by MetaCyc_GJW7_3643_MONOMER. KEGG R02602.
- H(+) + 2-(carboxylatomethyl)-5-oxo-2,5-dihydro-2-furoate(2-) <=> CO(2) + 5-oxo-4,5-dihydro-2-furylacetate in the intracellular. 4-Carboxymuconolactone carboxy-lyase (EC 4.1.1.44), encoded by BCG_0823 or MetaCyc_GJW7_834_MONOMER. KEGG R03470.
- 5-oxo-2,5-dihydro-2-furylacetate <=> 5-oxo-4,5-dihydro-2-furylacetate in the intracellular. 5-oxo-2,5-dihydrofuran-2-acetate delta3-delat2-isomerase (EC 5.3.3.4), encoded by MetaCyc_GJW7_361_MONOMER. KEGG R04260, R06990.
- H2O + 5-oxo-4,5-dihydro-2-furylacetate <=> H(+) + 3-oxoadipate in the intracellular. 4-carboxymethylbut-3-en-4-olide enol-lactonohydrolase (EC 3.1.1.24), no gene assigned. KEGG R02991.
- H(+) + 3-carboxy-cis,cis-muconate(3-) <=> 2-(carboxylatomethyl)-5-oxo-2,5-dihydro-2-furoate(2-) in the intracellular. 2-Carboxy-2,5-dihydro-5-oxofuran-2-acetate lyase (decyclizing) (EC 5.5.1.2), no gene assigned. KEGG R03307.
- 2 H(+) + 3-carboxy-cis,cis-muconate(3-) <=> 3,4-dihydroxybenzoate + dioxygen in the intracellular. Protocatechuate:oxygen 3,4-oxidoreductase (decyclizing) (EC 1.13.11.3), no gene assigned. KEGG R01631.
- 2 H(+) + cis,cis-muconate <=> catechol + dioxygen in the intracellular. Catechol:oxygen 1,2-oxidoreductase(decyclizing) (EC 1.13.11.1), no gene assigned. KEGG R00817.
- H(+) + cis,cis-muconate <=> 5-oxo-2,5-dihydro-2-furylacetate in the intracellular. 2,5-Dihydro-5-oxofuran-2-acetate lyase (decyclizing) (EC 5.5.1.1), encoded by MetaCyc_GJW7_604_MONOMER. KEGG R03959, R06989.

Genes: BCG_0495c, BCG_0679c, BCG_0722, BCG_0724, BCG_0912, BCG_0957, BCG_1025c, BCG_1128c, BCG_1129c, BCG_1203c, BCG_1204c, BCG_1533, BCG_1974c, BCG_2504, BCG_2692, BCG_2851, BCG_3063c, BCG_3445, BCG_3579, BCG_3614, BCG_3836, MetaCyc_GJW7_1218_MONOMER, BCG_0281, BCG_0911, BCG_0966c, BCG_1132c, BCG_1197, BCG_1385, BCG_1903, BCG_3587, BCG_3610, BCG_3620c, BCG_3534c, BCG_3598c, MetaCyc_GJW7_3577_MONOMER, MetaCyc_GJW7_3641_MONOMER, BCG_3600c, BCG_0823, MetaCyc_GJW7_834_MONOMER, BCG_0144, BCG_0167, BCG_0265, BCG_0560, BCG_1314, BCG_3243, BCG_3336, BCG_3876c, BCG_3877c, BCG_3878c, BCG_0508, BCG_1754, BCG_2808c, BCG_3599c, MetaCyc_GJW7_188_MONOMER, MetaCyc_GJW7_263_MONOMER, MetaCyc_GJW7_264_MONOMER, MetaCyc_GJW7_831_MONOMER, MetaCyc_GJW7_3642_MONOMER, MetaCyc_GJW7_3643_MONOMER, MetaCyc_GJW7_504_MONOMER, MetaCyc_GJW7_361_MONOMER, MetaCyc_GJW7_604_MONOMER